One subsystem of AGORA2 Lactobacillus buchneri NRRL B 30929, a genome-scale metabolic model of Lactobacillus buchneri NRRL B 30929, version 2.01: 6 reactions and 8 genes.
Reactions are grouped by the subsystem they have in other AGORA2 strains.

1. alpha-L-fucoside fucohydrolase
   alpha-L-Fucoside + H2O <-> L-fucose + alcohol  (cytoplasm)
   Genes: WP_013728731.1 or LBUC_RS10090 or WP_013728729.1 or WP_013728644.1

2. CMP-N-acetylneuraminate:alpha-N-acetylneuraminyl-2,3-beta-D-galactoside alpha-2,8-N-acetylneuraminyltransferase
   CMP-N-acetyl-beta-neuraminate(2-) + alpha-N-acetylneuraminosyl-(2->3)-beta-D-galactosyl-(1->4)-beta-D-glucosylceramide(1-) <-> CMP + GD3 + H+  (cytoplasm)
   Genes: LBUC_RS05945

3. CMP-N-acetylneuraminate:alpha-N-acetylneuraminyl-2,3-beta-D-galactoside alpha-2,8-N-acetylneuraminyltransferase
   alpha-N-Acetylneuraminyl-2,3-beta-D-galactosyl-R + CMP-N-acetyl-beta-neuraminate(2-) <-> alpha-N-Acetylneuraminyl-2,8-alpha-N-acetylneuraminyl-2,3-beta-D- galactosyl-R + CMP + H+  (cytoplasm)
   Genes: LBUC_RS05945

4. Acylneuraminyl hydrolase
   N-acetylneuraminate + GT1b <-> GQ1 + H2O  (cytoplasm)
   Genes: LBUC_RS09965

5. Acylneuraminyl hydrolase
   N-acetylneuraminate + D-galactosyl-N-acylsphingosine + H+ <-> N-Acetylneuraminyl-Galactosylceramide + H2O  (cytoplasm)
   Genes: LBUC_RS09965

6. D-Galactosyl-N-acetyl-D-galactosaminyl-(N-acetylneuraminyl)-D- galactosyl-D-glucosylceramide galactohydrolase
   ganglioside GM1 + H2O <-> N-Acetyl-D-galactosaminyl-1,4-beta-N-acetylneuraminyl-2,3-alpha-D- galactosyl-1,4-beta-D-glucosylceramide + D-Galactose  (cytoplasm)
   Genes: WP_013727445.1 or WP_013727444.1

Subsystem: N-glycan degradation